Folate biosynthesis in Bacteroides thetaiotaomicron VPI-5482
Subsystem of BT (mendessoares/MMinte), a genome-scale metabolic model of Bacteroides thetaiotaomicron VPI-5482. It holds 3 reactions and 4 genes.
The model file names no subsystems; reactions are grouped by the subsystem or pathway that their identifiers have in BiGG, VMH, KEGG or MetaCyc, so a group may be only a fragment of its pathway.

reaction | equation | compartment | EC | gene rule | PMID
DHNPA: dihydroneopterin aldolase | Dihydroneopterin => 2 Amino 4 hydroxy 6 hydroxymethyl 7 8 dihydropteridine C7H9N5O2 + Glycolaldehyde + H+ | cytosol | - | BT_2149 | -
DHPS: dihydropteroate synthase | 2 Amino 4 hydroxy 6 hydroxymethyl 7 8 dihydropteridine C7H9N5O2 + 4-Aminobenzoate => Dihydropteroate + H2O | cytosol | - | BT_3646 | -
PABB: Chorismate L-glutamine aminotransferase | Chorismate + Ammonium => 4-amino-4-deoxychorismate + H2O | cytosol | 2.6.1.85 | BT_0531 or BT_0767 | -